AGORA2 Salmonella enterica subsp enterica serovar Heidelberg str 41566: Nitrogen metabolism
Organism: Salmonella enterica subsp enterica serovar Heidelberg str 41566
4 reactions and 4 genes.

- H2O + NAD+ + Ammonium ⇌ 2 H+ + Hydroxylamine + NADH in the cytosol. NADH:hydroxylamine oxidoreductase, encoded by SEEH1566_RS29030 or WP_000458785.1.
- NADH + 2 Nitric oxide + 2 O2 → H+ + NAD+ + 2 Nitrate in the cytosol. nitric oxide dioxygenase (EC 1.14.12.17), encoded by 1124942.3.1035_88.peg. MetaNetX MNXR3849.
- NADPH + 2 Nitric oxide + 2 O2 → H+ + NADP+ + 2 Nitrate in the cytosol. nitric oxide dioxygenase (EC 1.14.12.17), encoded by 1124942.3.1035_88.peg. MetaNetX MNXR3850.
- H2O + 2 H+ + (-)-Ureidoglycolate → CO2 + glyoxylate + 2 Ammonium in the cytosol. Ureidoglycolate hydrolase (EC 3.5.3.19), encoded by SEEH1566_RS45685. MetaNetX MNXR84388.

Genes: SEEH1566_RS29030, WP_000458785.1, 1124942.3.1035_88.peg, SEEH1566_RS45685